bin29.mdl (vicru93/Community-scale-metabolic-modelling-in-AD): Exchange and demand reactions
Organism: an organism or community that the file does not name
94 reactions.

Boundary reactions, extracellular space, both ways: Mn2+; Cl-; H2S; L-Glutamate; fe3; Ala-His; Folate; Nitrous oxide; Zn2+; L-methionine R-oxide; XAN; Cd2+; Cys-Gly; gly-pro-L; Gly-Phe; L-Isoleucine; H+; CoA; Maltose; ala-L-asp-L; D-Lactate; gly-asn-L; Tetrathionate; L-Valine; ala-L-glu-L; met-L-ala-L; Hg2+; Ala-Leu; Formate; Vitamin B12r; Pyruvate; Ala-Gln; NH3; Sulfite; Thiamin; ala-L-Thr-L; gly-glu-L; Mg; Phosphate; AMP; PPi; Amylotriose; L-Methionine; Uracil; K+; Fe-enterochlin; D-Ribose; Spermidine; Gly-Tyr; Ca2+; Maltohexaose; Fe2+; Acetaldehyde; Gly-Met; L-Methionine S-oxide; Glycerol-3-phosphate; Vitamin B12; NO; Gly-Cys; Enterobactin; Molybdate; Glycine; H2S2O3; Gly-Leu; Phosphonate; O2; gly-asp-L; H2O; Acetate; Pb; H2; Co2+; L-Leucine; Na+; D-Methionine; L-alanylglycine; Gly-Gln; Putrescine; GMP; Riboflavin; Cbl; 5-Methylthio-D-ribose; CO2; BIOT; chromate; Nitrite; Cu2+; n-Butanol; tungstate; Calomide; Thyminose.
Boundary reactions, cytosol, leaves the system: Biomass; glycogen(n-1); S-Adenosyl-4-methylthio-2-oxobutanoate.